KBase model GCF_000724605.1: Reactions with no subsystem
Organism: Actinotignum schaalii
167 reactions and 141 genes.

- ATP + CoA + fa6 -> PPi + AMP + fa6coa in the cytosol. FACOAL160(ISO) (EC 6.2.1.3), encoded by FB03_RS02945 and FB03_RS00830 and FB03_RS00370.
- fa6coa + 1-isohexadecanoyl-sn-glycerol 3-phosphate -> CoA + H+ + 1,2-diisohexadecanoyl-sn-glycerol 3-phosphate in the cytosol. isohexadecanoyl-1-acylglycerol-3-phosphate O-acyltransferase (EC 2.3.1.51), encoded by FB03_RS04820.
- CTP + 1,2-diisohexadecanoyl-sn-glycerol 3-phosphate <-> PPi + H+ + CDP-1,2-diisohexadecanoylglycerol in the cytosol. isohexadecanoyl-phosphatidate cytidylyltransferase (EC 2.7.7.41), encoded by FB03_RS00650.
- Glycerol-3-phosphate + CDP-1,2-diisohexadecanoylglycerol <-> CMP + Diisohexadecanoylphosphatidylglycerophosphate in the cytosol. isohexadecanoyl-CDPdiacylglycerol:sn-glycerol-3-phosphate 3-phosphatidyltransferase (EC 2.7.8.5), encoded by pgsA [FB03_RS00765].
- NAD + (S,S)-2,3-Butanediol <-> NADH + H+ + (S)-Acetoin in the cytosol. (S,S)-Butane-2,3-diol:NAD+ oxidoreductase, encoded by FB03_RS05120 and FB03_RS05305.
- -> DNA replication in the cytosol. DNA replication, encoded by FB03_RS01405 and ligA [FB03_RS08725] and holA [FB03_RS02635] and FB03_RS09215 and dnaG [FB03_RS01050] and dnaN [FB03_RS06465] and FB03_RS06355 and FB03_RS03455 and dnaE [FB03_RS00965] and FB03_RS02325 and scpB [FB03_RS02060] and gyrB [FB03_RS06485] and gyrA [FB03_RS06490] and dnaA [FB03_RS06460] and topA [FB03_RS05135] and FB03_RS04930 and smc [FB03_RS00510] and FB03_RS01395 and FB03_RS01835 and FB03_RS02055.
- 35.5403 H2O + 40.1102 ATP + 0.00309647 NAD + 0.00309647 NADP + 0.00309647 CoA + 0.00309647 FAD + 0.00309647 Pyridoxal phosphate + 0.00309647 S-Adenosyl-L-methionine + 0.219088 L-Glutamate + 0.00309647 Heme + 0.00309647 Mn2+ + 0.50987 Glycine + 0.00309647 Zn2+ + 0.427934 L-Alanine + 0.135407 GTP + 0.285438 L-Lysine + 0.200831 L-Aspartate + 0.00309647 GSH + 0.00309647 Sulfate + 0.246697 L-Arginine + 0.0841036 CTP + 0.219088 L-Glutamine + 0.179456 L-Serine + 0.00309647 TPP + 0.00309647 Cu2+ + 0.127801 L-Methionine + 0.0908319 UTP + 0.00309647 Ca2+ + 0.0472019 L-Tryptophan + 0.154519 L-Phenylalanine + 0.120677 L-Tyrosine + 0.0761465 L-Cysteine + 0.00309647 Tetrahydrofolate + 0.00309647 Cl- + 0.375389 L-Leucine + 0.0121101 dATP + 0.00309647 Putrescine + 0.0792636 L-Histidine + 0.184355 L-Proline + 0.200831 L-Asparagine + 0.00309647 Co2+ + 0.352233 L-Valine + 0.211073 L-Threonine + 0.00309647 Calomide + 0.00309647 10-Formyltetrahydrofolate + 0.00309647 K+ + 0.00309647 Riboflavin + 0.0199272 dGTP + 0.00309647 Mg + 0.00309647 Spermidine + 0.241799 L-Isoleucine + 0.00309647 5-Methyltetrahydrofolate + 0.0199272 dCTP + 0.0121101 TTP + 0.00309647 Siroheme + 0.0250106 Bactoprenyl diphosphate + 0.00309647 Fe2+ + 0.00309647 fe3 + 0.00309647 ACP + 0.00309647 2-Demethylmenaquinone 8 + 0.0250106 core oligosaccharide lipid A + 0.00309647 Menaquinone 8 + 0.010648 phosphatidylethanolamine dioctadecanoyl + 0.010648 Phosphatidylglycerol dioctadecanoyl + 0.00309647 Ubiquinone-8 + 0.0250106 Peptidoglycan polymer (n subunits) + 0.010648 Diisoheptadecanoylphosphatidylethanolamine + 0.010648 Dianteisoheptadecanoylphosphatidylethanolamine + 0.010648 Diisoheptadecanoylphosphatidylglycerol + 0.010648 Dianteisoheptadecanoylphosphatidylglycerol + 0.010648 Stearoylcardiolipin (B. subtilis) + 0.010648 Isoheptadecanoylcardiolipin (B. subtilis) + 0.010648 Anteisoheptadecanoylcardiolipin (B. subtilis) + Protein biosynthesis + DNA replication + RNA transcription -> 40 ADP + 39.9969 Phosphate + 0.484593 PPi + 40 H+ + 0.00309647 Dimethylbenzimidazole + 0.00309647 Cobinamide + Biomass + 0.00309647 apo-ACP + 0.0250106 Peptidoglycan polymer (n-1 subunits) in the cytosol. GramNegativeBiomass auto biomass, no gene assigned.
- Prenol-45n teichoic acid-glucose substituted + Peptidoglycan polymer (n-1 subunits) <-> H+ + Undecaprenylphosphate + glycerol teichoic acid (n=45), linked, glucose substituted in the cytosol. Teichoic acid (glucose substituted) export (EC 3.6.3.40), encoded by FB03_RS04125.
- Prenol-45n teichoic acid + Peptidoglycan polymer (n-1 subunits) <-> H+ + Undecaprenylphosphate + glycerol teichoic acid (n=45), linked, unsubstituted in the cytosol. Teichoic acid (unsubstituted) export (EC 3.6.3.40), encoded by FB03_RS04125.
- Prenol-45n teichoic acid-alanine substituted + Peptidoglycan polymer (n-1 subunits) <-> H+ + Undecaprenylphosphate + glycerol teichoic acid (n=45), linked, D-ala substituted in the cytosol. Teichoic acid (D-alanine substituted) export (EC 3.6.3.40), encoded by FB03_RS04125.
- Undecaprenyl-diphospho-N-acetylmuramoyl--N-acetylglucosamine-L-ala-D-glu-meso-2-6-diaminopimeloyl-D-ala-D-ala + Peptidoglycan polymer (n-1 subunits) <-> Bactoprenyl diphosphate + Peptidoglycan polymer (n subunits) in the cytosol. Peptidoglycan subunit synthesis, encoded by FB03_RS06375 and FB03_RS05225.
- Isopentenyldiphosphate + all-trans-Heptaprenyl diphosphate -> PPi + H+ + Farnesylfarnesylgeraniol in the cytosol. rxn12008 (EC 2.5.1.-), encoded by FB03_RS08020.
- Isopentenyldiphosphate + Farnesylfarnesylgeraniol -> PPi + H+ + Solanesyl diphosphate in the cytosol. (E)-octaprenyl-diphosphate:isopentenyl-diphosphate octaprenyltranstransferase (EC 2.5.1.-, 2.5.1.84, 2.5.1.85), encoded by FB03_RS08020.
- H2O + gly-asp-L <-> Glycine + L-Aspartate in the cytosol. aminopeptidase (EC 3.4.13.18), encoded by (map [FB03_RS01255] and map [FB03_RS03750]) or pepN [FB03_RS00235].
- H2O + Gly-Phe <-> Glycine + L-Phenylalanine in the cytosol. Gly-Phe aminopeptidase (EC 3.4.11.2), encoded by (map [FB03_RS01255] and map [FB03_RS03750]) or pepN [FB03_RS00235].
- H2O + L-alanylglycine <-> Glycine + L-Alanine in the cytosol. aminopeptidase (EC 3.4.13.18), encoded by (map [FB03_RS01255] and map [FB03_RS03750]) or pepN [FB03_RS00235].
- H2O + Gly-Tyr <-> Glycine + L-Tyrosine in the cytosol. Gly-Try aminopeptidase (EC 3.4.11.2), encoded by (map [FB03_RS01255] and map [FB03_RS03750]) or pepN [FB03_RS00235].
- H2O + Gly-Gln <-> Glycine + L-Glutamine in the cytosol. aminopeptidase (EC 3.4.13.18), encoded by (map [FB03_RS01255] and map [FB03_RS03750]) or pepN [FB03_RS00235].
- H2O + Gly-Cys <-> Glycine + L-Cysteine in the cytosol. Gly-Cys aminopeptidase (EC 3.4.11.2), encoded by (map [FB03_RS01255] and map [FB03_RS03750]) or pepN [FB03_RS00235].
- H2O + gly-glu-L <-> L-Glutamate + Glycine in the cytosol. methionyl aminopeptidase, encoded by (map [FB03_RS01255] and map [FB03_RS03750]) or pepN [FB03_RS00235].
- ATP + L-Glutamate + 10-Formyltetrahydrofolate -> ADP + Phosphate + H+ + 10-Formyl-THF-L-glutamate in the cytosol. 10-Formyltetrahydrofolate:L-glutamate ligase (ADP-forming) (EC 6.3.2.12, 6.3.2.17), encoded by FB03_RS00500.
- H2O + ala-L-glu-L <-> L-Glutamate + L-Alanine in the cytosol. methionyl aminopeptidase, encoded by (map [FB03_RS01255] and map [FB03_RS03750]) or pepN [FB03_RS00235].
- 2-Oxoglutarate + 4-Hydroxy-L-glutamate <-> L-Glutamate + 4-Hydroxy-2-oxoglutarate in the cytosol. 4-Hydroxy-L-glutamate:2-oxoglutarate aminotransferase (EC 2.6.1.23), encoded by FB03_RS03960.
- H2O + ala-L-Thr-L <-> L-Alanine + L-Threonine in the cytosol. methionyl aminopeptidase, encoded by (map [FB03_RS01255] and map [FB03_RS03750]) or pepN [FB03_RS00235].
- H2O + Ala-Gln <-> L-Alanine + L-Glutamine in the cytosol. aminopeptidase (EC 3.4.13.18), encoded by (map [FB03_RS01255] and map [FB03_RS03750]) or pepN [FB03_RS00235].
- H2O + ala-L-asp-L <-> L-Alanine + L-Aspartate in the cytosol. aminopeptidase (EC 3.4.13.18), encoded by (map [FB03_RS01255] and map [FB03_RS03750]) or pepN [FB03_RS00235].
- H2O + Ala-His <-> L-Alanine + L-Histidine in the cytosol. aminopeptidase (EC 3.4.13.18), encoded by (map [FB03_RS01255] and map [FB03_RS03750]) or pepN [FB03_RS00235].
- H2O + H+ + met-L-ala-L <-> L-Alanine + L-Methionine in the cytosol. methionyl aminopeptidase, encoded by (map [FB03_RS01255] and map [FB03_RS03750]) or pepN [FB03_RS00235].
- H2O + Gly-Met <-> Glycine + L-Methionine in the cytosol. aminopeptidase (EC 3.4.13.18), encoded by (map [FB03_RS01255] and map [FB03_RS03750]) or pepN [FB03_RS00235].
- H2O + Gly-Leu <-> Glycine + L-Leucine in the cytosol. Gly-Leu aminopeptidase (EC 3.4.11.2), encoded by (map [FB03_RS01255] and map [FB03_RS03750]) or pepN [FB03_RS00235].
- H2O + gly-asn-L <-> Glycine + L-Asparagine in the cytosol. methionyl aminopeptidase, encoded by (map [FB03_RS01255] and map [FB03_RS03750]) or pepN [FB03_RS00235].
- 2 Phosphatidylglycerol dioctadecanoyl <-> Glycerol + Stearoylcardiolipin (B. subtilis) in the cytosol. stearoyl-cardiolipin synthase, encoded by FB03_RS08730.
- 2 Diisoheptadecanoylphosphatidylglycerol <-> Glycerol + Isoheptadecanoylcardiolipin (B. subtilis) in the cytosol. isoheptadecanoyl-cardiolipin synthase, encoded by FB03_RS08730.
- 2 Dianteisoheptadecanoylphosphatidylglycerol <-> Glycerol + Anteisoheptadecanoylcardiolipin (B. subtilis) in the cytosol. anteisoheptadecanoyl-cardiolipin synthase, encoded by FB03_RS08730.
- 2 Phosphatidylglycerol ditetradecanoyl <-> Glycerol + Myristoylcardiolipin (B. subtilis) in the cytosol. myristoyl-cardiolipin synthase, encoded by FB03_RS08730.
- 2 Diisohexadecanoylphosphatidylglycerol <-> Glycerol + Isohexadecanoylcardiolipin (B. subtilis) in the cytosol. isohexadecanoyl-cardiolipin synthase, encoded by FB03_RS08730.
- 2 Diisopentadecanoylphosphatidylglycerol <-> Glycerol + Isopentadecanoylcardiolipin (B. subtilis) in the cytosol. isopentadecanoyl-cardiolipin synthase, encoded by FB03_RS08730.
- 2 Phosphatidylglycerol dihexadecanoyl <-> Glycerol + Palmitoylcardiolipin (B. subtilis) in the cytosol. palmitoyl-cardiolipin synthase, encoded by FB03_RS08730.
- 2 Diisotetradecanoylphosphatidylglycerol <-> Glycerol + Isotetradecanoylcardiolipin (B. subtilis) in the cytosol. isotetradecanoyl-cardiolipin synthase, encoded by FB03_RS08730.
- 2 Dianteisopentadecanoylphosphatidylglycerol <-> Glycerol + Anteisopentadecanoylcardiolipin (B. subtilis) in the cytosol. anteisopentadecanoyl-cardiolipin synthase, encoded by FB03_RS08730.
- NADPH + H+ + 8-methyl-3-oxo-nonanoyl-ACP <-> NADP + 8-methyl-3-hydroxy-nonanoyl-ACP in the cytosol. 8-methyl-3-oxo-nonanoyl-ACP:NADP+ oxidoreductase (EC 1.1.1.0), encoded by FB03_RS02835.
- NAD + TTP <-> NADP + H+ + dTDP in the cytosol. NAD kinase (dTTP) (EC 2.7.1.23), encoded by FB03_RS01690.
- H2O + gly-pro-L -> Glycine + L-Proline in the cytosol. methionyl aminopeptidase, encoded by (map [FB03_RS01255] and map [FB03_RS03750]) or pepN [FB03_RS00235].
- O2 + 2 2-Methylbutyryl-CoA -> 2 H2O + 2 Tiglyl-CoA in the cytosol. (S)-2-methylbutanoyl-CoA:oxygen 2,3-oxidoreductase (EC 1.3.99.2), encoded by FB03_RS04935.
- ATP + CoA + fa4 -> PPi + AMP + fa4coa in the cytosol. FACOAL150(anteiso) (EC 6.2.1.3), encoded by FB03_RS02945 and FB03_RS00830 and FB03_RS00370.
- fa4coa + 1-anteisopentadecanoyl-sn-glycerol 3-phosphate -> CoA + H+ + 1,2-dianteisopentadecanoyl-sn-glycerol 3-phosphate in the cytosol. anteisopentadecanoyl-1-acylglycerol-3-phosphate O-acyltransferase (EC 2.3.1.51), encoded by FB03_RS04820.
- CTP + 1,2-dianteisopentadecanoyl-sn-glycerol 3-phosphate <-> PPi + H+ + CDP-1,2-dianteisopentadecanoylglycerol in the cytosol. anteisopentadecanoyl-phosphatidate cytidylyltransferase (EC 2.7.7.41), encoded by FB03_RS00650.
- Glycerol-3-phosphate + CDP-1,2-dianteisopentadecanoylglycerol <-> CMP + Dianteisopentadecanoylphosphatidylglycerophosphate in the cytosol. anteisopentadecanoyl-CDPdiacylglycerol:sn-glycerol-3-phosphate 3-phosphatidyltransferase (EC 2.7.8.5), encoded by pgsA [FB03_RS00765].
- NADPH + H+ + 3-Oxooctodecanoyl-ACP <-> NADP + 3-Hydroxyoctodecanoyl-ACP in the cytosol. 3-Hydroxyoctodecanoyl-ACP:NADP+ oxidoreductase (EC 1.1.1.0), encoded by FB03_RS02835.
- H+ + strcoa + 1-octadecanoyl-sn-glycerol 3-phosphate -> CoA + 1,2-dioctadecanoyl-sn-glycerol 3-phosphate in the cytosol. stearoyl-1-acylglycerol-3-phosphate O-acyltransferase (EC 2.3.1.51), encoded by FB03_RS04820.
- NADPH + H+ + 4-methyl-3-oxo-pentanoyl-ACP <-> NADP + 4-methyl-3-hydroxy-pentanoyl-ACP in the cytosol. 4-methyl-3-oxo-pentanoyl-ACP:NADP+ oxidoreductase (EC 1.1.1.0), encoded by FB03_RS02835.
- NADPH + H+ + 10-methyl-3-oxo-undecanoyl-ACP <-> NADP + 10-methyl-3-hydroxy-undecanoyl-ACP in the cytosol. 10-methyl-3-oxo-undecanoyl-ACP:NADP+ oxidoreductase (EC 1.1.1.0), encoded by FB03_RS02835.
- Acetyl-CoA + Carboxybiotin-carboxyl-carrier protein -> Malonyl-CoA + Holo-[carboxylase] in the cytosol. Acetyl-CoA:carbon-dioxide ligase (ADP-forming) (EC 6.4.1.2), encoded by FB03_RS03320.
- H+ + dATP + GMP <-> GDP + dADP in the cytosol. guanylate kinase (GMP:dATP), encoded by gmk [FB03_RS02345].
- -> RNA transcription in the cytosol. RNA transcription, encoded by rpoB [FB03_RS03910] and rnc [FB03_RS02800] and trmD [FB03_RS00550] and FB03_RS01380 and FB03_RS03725 and FB03_RS06390 and FB03_RS03905 and nusA [FB03_RS00685].
- H2O + Ala-Leu -> L-Alanine + L-Leucine in the cytosol. aminopeptidase (EC 3.4.13.18), encoded by (map [FB03_RS01255] and map [FB03_RS03750]) or pepN [FB03_RS00235].
- ATP + CoA + fa12 -> PPi + AMP + fa12coa in the cytosol. FACOAL170(anteiso) (EC 6.2.1.3), encoded by FB03_RS02945 and FB03_RS00830 and FB03_RS00370.
- fa12coa + 1-anteisoheptadecanoyl-sn-glycerol 3-phosphate -> CoA + H+ + 1,2-dianteisoheptadecanoyl-sn-glycerol 3-phosphate in the cytosol. anteisoheptadecanoyl-1-acylglycerol-3-phosphate O-acyltransferase (EC 2.3.1.51), encoded by FB03_RS04820.
- CTP + 1,2-dianteisoheptadecanoyl-sn-glycerol 3-phosphate <-> PPi + H+ + CDP-1,2-dianteisoheptadecanoylglycerol in the cytosol. anteisoheptadecanoyl-phosphatidate cytidylyltransferase (EC 2.7.7.41), encoded by FB03_RS00650.
- Glycerol-3-phosphate + CDP-1,2-dianteisoheptadecanoylglycerol <-> CMP + Dianteisoheptadecanoylphosphatidylglycerophosphate in the cytosol. anteisoheptadecanoyl-CDPdiacylglycerol:sn-glycerol-3-phosphate 3-phosphatidyltransferase (EC 2.7.8.5), encoded by pgsA [FB03_RS00765].
- H2O + Dianteisoheptadecanoylphosphatidylglycerophosphate -> Phosphate + H+ + Dianteisoheptadecanoylphosphatidylglycerol in the cytosol. anteisoheptadecanoyl-Phosphatidylglycerophosphate phosphohydrolase (EC 3.1.3.27), no gene assigned.
- L-Serine + CDP-1,2-dianteisoheptadecanoylglycerol -> CMP + 2 H+ + Dianteisoheptadecanoylphosphatidylserine in the cytosol. anteisoheptadecanoyl-CDPdiacylglycerol-serine O-phosphatidyltransferase (EC 2.7.8.8), no gene assigned.
- 2 H+ + Dianteisoheptadecanoylphosphatidylserine -> CO2 + Dianteisoheptadecanoylphosphatidylethanolamine in the cytosol. anteisoheptadecanoyl-phosphatidylserine decarboxylase (EC 4.1.1.65), no gene assigned.
- Glycerol-3-phosphate + fa12coa -> CoA + 1-anteisoheptadecanoyl-sn-glycerol 3-phosphate in the cytosol. anteisoheptadecanoyl-glycerol-3-phosphate O-acyltransferase (EC 2.3.1.15), no gene assigned.
- -> Protein biosynthesis in the cytosol. Protein biosynthesis, encoded by aspS [FB03_RS02420] and rpsM [FB03_RS03735] and rplV [FB03_RS03835] and valS [FB03_RS00405] and trpS [FB03_RS08405] and rplU [FB03_RS02755] and rplJ [FB03_RS03925] and metG [FB03_RS04575] and cysS [FB03_RS04980] and rpmG [FB03_RS03985] and rpsG [FB03_RS03895] and serS [FB03_RS06950] and rplX [FB03_RS03805] and rplT [FB03_RS02485] and rpsK [FB03_RS03730] and gatB [FB03_RS08745] and gltX [FB03_RS02930] and rplR [FB03_RS03780] and rplA [FB03_RS03935] and rpmD [FB03_RS03770] and rpmE [FB03_RS08225] and FB03_RS07780 and rplC [FB03_RS03860] and FB03_RS02655 and rpsC [FB03_RS03830] and thrS [FB03_RS01520] and rpsO [FB03_RS00725] and ileS [FB03_RS00475] and tilS [FB03_RS07840] and argS [FB03_RS08195] and rpsH [FB03_RS03790] and FB03_RS03795 and rpsB [FB03_RS00620] and rpsL [FB03_RS03900] and rplB [FB03_RS03845] and rpsR [FB03_RS06350] and tyrS [FB03_RS01645] and rpmC [FB03_RS03820] and rpsE [FB03_RS03775] and rplE [FB03_RS03800] and rpmI [FB03_RS02490] and fmt [FB03_RS02320] and rpsD [FB03_RS02400] and rpsS [FB03_RS03840] and gatC [FB03_RS08735] and rplD [FB03_RS03855] and rpsF [FB03_RS06360] and rpmA [FB03_RS02750] and rplP [FB03_RS03825] and pheT [FB03_RS02450] and rplI [FB03_RS06345] and pheS [FB03_RS02455] and rplL [FB03_RS03920] and rpsP [FB03_RS00535] and rpmF [FB03_RS00295] and rplS [FB03_RS00555] and rplQ [FB03_RS03720] and rplW [FB03_RS03850] and rplM [FB03_RS03700] and hisS [FB03_RS01610] and rpmJ [FB03_RS03740] and rpsI [FB03_RS03695] and rplF [FB03_RS03785] and rpmB [FB03_RS02830] and rpsQ [FB03_RS03815] and alaS [FB03_RS02395] and lysS [FB03_RS07895] and rplN [FB03_RS03810] and rplO [FB03_RS03765] and gatA [FB03_RS08740] and rpsJ [FB03_RS03865] and rpsT [FB03_RS02620].
- NADPH + H+ + 14-methyl-3-oxo-pentadecanoyl-ACP <-> NADP + 14-methyl-3-hydroxy-pentadecanoyl-ACP in the cytosol. 14-methyl-3-oxo-pentadecanoyl-ACP:NADP+ oxidoreductase (EC 1.1.1.0), encoded by FB03_RS02835.
- ALCTT <-> 2-Oxo-3-hydroxyisovalerate in the cytosol. 2-Acetolactate methylmutase (EC 5.4.99.3), encoded by ilvC [FB03_RS08815].
- H2O + 5-Hydroxyisourate -> CO2 + H+ + (R)-Allantoin in the cytosol. rxn04132, no gene assigned.
- D-mannose-6-phosphate <-> D-fructose-6-phosphate in the cytosol. D-mannose-6-phosphate aldose-ketose-isomerase (EC 5.3.1.8), encoded by manA [FB03_RS04785].
- ATP + D-Fructose <-> ADP + H+ + D-fructose-6-phosphate in the cytosol. ATP:D-fructose 6-phosphotransferase (EC 2.7.1.1, 2.7.1.4), encoded by FB03_RS04405 and FB03_RS00710.
- PPi + D-fructose-6-phosphate <-> Phosphate + H+ + D-fructose-1,6-bisphosphate in the cytosol. diphosphate:D-fructose-6-phosphate 1-phosphotransferase (EC 2.7.1.90), encoded by FB03_RS01345.
- D-glucose-6-phosphate <-> D-fructose-6-phosphate in the cytosol. D-glucose-6-phosphate aldose-ketose-isomerase (EC 5.3.1.9), encoded by pgi [FB03_RS03350].
- ATP + DKH <-> ADP + H+ + DKHP in the cytosol. ATP:5-dehydro-2-deoxy-D-gluconate 6-phosphotransferase, encoded by iolC [FB03_RS01100].
- ATP + CoA + fa1 -> PPi + AMP + fa1coa in the cytosol. FACOAL140(ISO) (EC 6.2.1.3), encoded by FB03_RS02945 and FB03_RS00830 and FB03_RS00370.
- fa1coa + 1-isotetradecanoyl-sn-glycerol 3-phosphate -> CoA + H+ + 1,2-diisotetradecanoyl-sn-glycerol 3-phosphate in the cytosol. isotetradecanoyl-1-acylglycerol-3-phosphate O-acyltransferase (EC 2.3.1.51), encoded by FB03_RS04820.
- CTP + 1,2-diisotetradecanoyl-sn-glycerol 3-phosphate <-> PPi + H+ + CDP-1,2-diisotetradecanoylglycerol in the cytosol. isotetradecanoyl-phosphatidate cytidylyltransferase (EC 2.7.7.41), encoded by FB03_RS00650.
- Glycerol-3-phosphate + CDP-1,2-diisotetradecanoylglycerol <-> CMP + Diisotetradecanoylphosphatidylglycerophosphate in the cytosol. isotetradecanoyl-CDPdiacylglycerol:sn-glycerol-3-phosphate 3-phosphatidyltransferase (EC 2.7.8.5), encoded by pgsA [FB03_RS00765].
- H2O + trdox + Peptide-L-methionine <-> trdrd + Peptide-L-methionine (R)-S-oxide in the cytosol. peptide-methionine:thioredoxin-disulfide S-oxidoreductase (EC 1.8.4.12), encoded by msrB [FB03_RS05655].
- H2O + Glycerone-phosphate -> Phosphate + Glycerone in the cytosol. Glycerone phosphate phosphohydrolase (alkaline optimum) (EC 3.1.3.1, 3.1.3.2), encoded by FB03_RS08985 and FB03_RS06625 and phoA [FB03_RS03965] and FB03_RS02250.
- ATP + CoA + fa11 -> PPi + AMP + fa11coa in the cytosol. FACOAL170(ISO) (EC 6.2.1.3), encoded by FB03_RS02945 and FB03_RS00830 and FB03_RS00370.
- fa11coa + 1-isoheptadecanoyl-sn-glycerol 3-phosphate -> CoA + H+ + 1,2-diisoheptadecanoyl-sn-glycerol 3-phosphate in the cytosol. isoheptadecanoyl-1-acylglycerol-3-phosphate O-acyltransferase (EC 2.3.1.51), encoded by FB03_RS04820.
- CTP + 1,2-diisoheptadecanoyl-sn-glycerol 3-phosphate <-> PPi + H+ + CDP-1,2-diisoheptadecanoylglycerol in the cytosol. isoheptadecanoyl-phosphatidate cytidylyltransferase (EC 2.7.7.41), encoded by FB03_RS00650.
- Glycerol-3-phosphate + CDP-1,2-diisoheptadecanoylglycerol <-> CMP + Diisoheptadecanoylphosphatidylglycerophosphate in the cytosol. isoheptadecanoyl-CDPdiacylglycerol:sn-glycerol-3-phosphate 3-phosphatidyltransferase (EC 2.7.8.5), encoded by pgsA [FB03_RS00765].
- H2O + Diisoheptadecanoylphosphatidylglycerophosphate -> Phosphate + H+ + Diisoheptadecanoylphosphatidylglycerol in the cytosol. isoheptadecanoyl-Phosphatidylglycerophosphate phosphohydrolase (EC 3.1.3.27), no gene assigned.
- L-Serine + CDP-1,2-diisoheptadecanoylglycerol -> CMP + 2 H+ + Diisoheptadecanoylphosphatidylserine in the cytosol. isoheptadecanoyl-CDPdiacylglycerol-serine O-phosphatidyltransferase (EC 2.7.8.8), no gene assigned.
- 2 H+ + Diisoheptadecanoylphosphatidylserine -> CO2 + Diisoheptadecanoylphosphatidylethanolamine in the cytosol. isoheptadecanoyl-phosphatidylserine decarboxylase (EC 4.1.1.65), no gene assigned.
- Glycerol-3-phosphate + fa11coa -> CoA + 1-isoheptadecanoyl-sn-glycerol 3-phosphate in the cytosol. isoheptadecanoyl-glycerol-3-phosphate O-acyltransferase (EC 2.3.1.15), no gene assigned.
- ATP + CoA + fa3 -> PPi + AMP + fa3coa in the cytosol. FACOAL150(ISO) (EC 6.2.1.3), encoded by FB03_RS02945 and FB03_RS00830 and FB03_RS00370.
- fa3coa + 1-isopentadecanoyl-sn-glycerol 3-phosphate -> CoA + H+ + 1,2-diisopentadecanoyl-sn-glycerol 3-phosphate in the cytosol. isopentadecanoyl-1-acylglycerol-3-phosphate O-acyltransferase (EC 2.3.1.51), encoded by FB03_RS04820.
- CTP + 1,2-diisopentadecanoyl-sn-glycerol 3-phosphate <-> PPi + H+ + CDP-1,2-diisopentadecanoylglycerol in the cytosol. isopentadecanoyl-phosphatidate cytidylyltransferase (EC 2.7.7.41), encoded by FB03_RS00650.
- Glycerol-3-phosphate + CDP-1,2-diisopentadecanoylglycerol <-> CMP + Diisopentadecanoylphosphatidylglycerophosphate in the cytosol. isopentadecanoyl-CDPdiacylglycerol:sn-glycerol-3-phosphate 3-phosphatidyltransferase (EC 2.7.8.5), encoded by pgsA [FB03_RS00765].
- NAD + Dihydrolipoamide <-> NADH + H+ + Lipoamide in the cytosol. Dihydrolipoamide:NAD+ oxidoreductase (EC 1.8.1.4), encoded by lpdA [FB03_RS01300].
- H+ + Myristoyl-CoA + 1-tetradecanoyl-sn-glycerol 3-phosphate -> CoA + 1,2-ditetradecanoyl-sn-glycerol 3-phosphate in the cytosol. myristoyl-1-acylglycerol-3-phosphate O-acyltransferase (EC 2.3.1.51), encoded by FB03_RS04820.
- NADPH + H+ + 6-methyl-3-oxo-heptanoyl-ACP <-> NADP + 6-methyl-3-hydroxy-heptanoyl-ACP in the cytosol. 6-methyl-3-oxo-heptanoyl-ACP:NADP+ oxidoreductase (EC 1.1.1.0), encoded by FB03_RS02835.
- H2O + cellobiose 6-phoshate -> D-Glucose + D-glucose-6-phosphate in the cytosol. 6-phospho-beta-D-glucosyl-(1->4)-D-glucose 6-phosphoglucohydrolase (EC 3.2.1.86), encoded by FB03_RS06250.
- D-Glucose <-> D-Fructose in the cytosol. D-glucose aldose-ketose-isomerase (EC 5.3.1.5), encoded by xylA [FB03_RS05515].
- Phosphate + Glycogen <-> Glucose-1-phosphate + glycogen(n-1) in the cytosol. 1,4-alpha-glucan-branching enzyme, encoded by FB03_RS05740.
- H2O + 5-Hydroxyisourate -> CO2 + H+ + Allantoin in the cytosol. rxn04133, no gene assigned.
- H2O + Cystathionine -> NH3 + Pyruvate + Homocysteine in the cytosol. Cystathionine L-homocysteine-lyase (deaminating) (EC 4.4.1.8), encoded by FB03_RS02935.
- TPP + ALCTT <-> Pyruvate + 2-Hydroxyethyl-ThPP in the cytosol. 2-Acetolactate pyruvate-lyase (carboxylating) (EC 2.2.1.6), encoded by FB03_RS08805 and ilvN [FB03_RS08810].
- Pyruvate + D-Arabinose -> KDO in the cytosol. 3-deoxy-D-manno-octulosonate D-arabinose-lyase (pyruvate-forming) (EC 4.1.2.23), no gene assigned.
- 2-Oxobutyrate + 2-Hydroxyethyl-ThPP <-> TPP + 2-Aceto-2-hydroxybutanoate in the cytosol. (S)-2-Aceto-2-hydroxybutanoate pyruvate-lyase (carboxylating) (EC 2.2.1.6), encoded by FB03_RS08805 and ilvN [FB03_RS08810].
- O2 + 2 Isobutyryl-CoA -> 2 H2O + 2 Methacrylyl-CoA in the cytosol. 2-Methylpropanoyl-CoA:oxygen 2,3-oxidoreductase (EC 1.3.99.2), encoded by FB03_RS04935.
- NADPH + H+ + 12-methyl-3-oxo-tridecanoyl-ACP <-> NADP + 12-methyl-3-hydroxy-tridecanoyl-ACP in the cytosol. 12-methyl-3-oxo-tridecanoyl-ACP:NADP+ oxidoreductase (EC 1.1.1.0), encoded by FB03_RS02835.
- Palmitoyl-CoA + 1-hexadecanoyl-sn-glycerol 3-phosphate -> CoA + 1,2-dihexadecanoyl-sn-glycerol 3-phosphate in the cytosol. palmitoyl-1-acylglycerol-3-phosphate O-acyltransferase (EC 2.3.1.51), encoded by FB03_RS04820.
- 2 O2 + 2 H+ + CoproporphyrinogenIII -> 2 CO2 + 2 H2O2 + ProtoporphyrinogenIX in the cytosol. coproporphyrinogen oxidase, no gene assigned.
- Allantoate -> H2O + Allantoin in the cytosol. Allantoin amidohydrolase (EC 3.5.2.5), no gene assigned.
- CO2 + Succinate + Uridine -> O2 + 2-Oxoglutarate + Deoxyuridine in the cytosol. 2-Deoxyuridine,2-oxoglutarate:oxygen oxidoreductase (2'-hydroxylating) (EC 1.14.11.3), no gene assigned.
- H+ + 5-Methylthioadenosine + L-Homoserine -> H2O + S-Adenosyl-L-methionine in the cytosol. S-Adenosyl-L-methionine hydrolase (EC 3.3.1.2), no gene assigned.
- NH3 + H2O2 + Glycolaldehyde -> H2O + O2 + Aminoethanol in the cytosol. Ethanolamine:oxygen oxidoreductase (deaminating) (EC 1.4.3.8), no gene assigned.
- H2O + Adenosine 3-5-bisphosphate -> Phosphate + AMP in the cytosol. Adenosine 3',5'-bisphosphate 3'-phosphohydrolase (EC 3.1.3.7), no gene assigned.
- H2O + Tetradecenoyl-ACP -> HMA in the cytosol. (3R)-3-Hydroxypalmitoyl-[acyl-carrier-protein] hydro-lyase, no gene assigned.
- O2 + 2 2-Octaprenylphenol -> 2 2-Octaprenyl-6-hydroxyphenol in the cytosol. 2-octaprenylphenol hydroxylase, no gene assigned.
- O2 + 2-Octaprenyl-6-methoxyphenol -> H2O + 2-Octaprenyl-6-methoxy-1,4-benzoquinone in the cytosol. 2-octaprenyl-6-methoxyphenol hydroxylase, no gene assigned.
- NADPH + H+ + 13-methyl-3-oxo-tetra-decanoyl-ACP <-> NADP + 13-methyl-3-hydroxy-tetra-decanoyl-ACP in the cytosol. 13-methyl-3-oxo-tetra-decanoyl-ACP:NADP+ oxidoreductase (EC 1.1.1.0), encoded by FB03_RS02835.
- 13-methyl-3-hydroxy-tetra-decanoyl-ACP -> H2O + 13-methyl-trans-tetra-dec-2-enoyl-ACP in the cytosol. 13-methyl-3-hydroxy-tetra-decanoyl-ACP hydro-lyase (EC 4.2.1.0), no gene assigned.
- NADH + H+ + 13-methyl-trans-tetra-dec-2-enoyl-ACP -> NAD + 13-methyl-tetra-decanoyl-ACP in the cytosol. 13-methyl-trans-tetra-dec-2-enoyl-ACP:NAD+ oxidoreductase (A-specific) (EC 1.3.1.0), no gene assigned.
- Malonyl-acyl-carrierprotein- + 13-methyl-tetra-decanoyl-ACP -> CO2 + ACP + 15-methyl-3-oxo-hexa-decanoyl-ACP in the cytosol. 13-methyl-tetra-decanoyl-ACP:malonyl-[acyl-carrier-protein] C-acyltransferase (decarboxylating) (EC 2.3.1.0), no gene assigned.
- Isovaleryl-CoA + ACP -> CoA + H+ + isovaleryl-ACP in the cytosol. 3-methylbutanoyl-CoA:[acyl-carrier-protein] transferase (EC 2.3.1.0), no gene assigned.
- Malonyl-acyl-carrierprotein- + isovaleryl-ACP -> CO2 + ACP + 5-methyl-3-oxo-hexanoyl-ACP in the cytosol. 3-methylbutanoyl-ACP:malonyl-[acyl-carrier-protein] C-acyltransferase (decarboxylating) (EC 2.3.1.0), no gene assigned.
- 2-Methylbutyryl-CoA + ACP -> CoA + H+ + 2-methylbutyryl-ACP in the cytosol. 2-methylbutanoyl-CoA:[acyl-carrier-protein] transferase (EC 2.3.1.0), no gene assigned.
- Malonyl-acyl-carrierprotein- + 2-methylbutyryl-ACP -> CO2 + ACP + 4-methyl-3-oxo-hexanoyl-ACP in the cytosol. 4-methyl-3-oxo-hexanoyl-ACP:malonyl-[acyl-carrier-protein] C-acyltransferase (decarboxylating) (EC 2.3.1.0), no gene assigned.
- Myristoyl-CoA + ACP -> CoA + Myristoyl-ACP in the cytosol. [Acyl-carrier-protein] acetyltransferase, no gene assigned.
- NADPH + H+ + 4-methyl-3-oxo-hexanoyl-ACP <-> NADP + 4-methyl-3-hydroxy-hexanoyl-ACP in the cytosol. 4-methyl-3-oxo-hexanoyl-ACP:NADP+ oxidoreductase (EC 1.1.1.0), encoded by FB03_RS02835.
- 4-methyl-3-hydroxy-hexanoyl-ACP -> H2O + 4-methyl-trans-hex-2-enoyl-ACP in the cytosol. 4-methyl-3-hydroxy-hexanoyl-ACP hydro-lyase (EC 4.2.1.0), no gene assigned.
- NADH + H+ + 4-methyl-trans-hex-2-enoyl-ACP -> NAD + 4-methyl-hexanoyl-ACP in the cytosol. 4-methyl-trans-hex-2-enoyl-ACP:NAD+ oxidoreductase (A-specific) (EC 1.3.1.0), no gene assigned.
- Malonyl-acyl-carrierprotein- + 4-methyl-hexanoyl-ACP -> CO2 + ACP + 6-methyl-3-oxo-octanoyl-ACP in the cytosol. 4-methyl-hexanoyl-ACP:malonyl-[acyl-carrier-protein] C-acyltransferase (decarboxylating) (EC 2.3.1.0), no gene assigned.
- NADPH + H+ + 6-methyl-3-oxo-octanoyl-ACP <-> NADP + 6-methyl-3-hydroxy-octanoyl-ACP in the cytosol. 6-methyl-3-oxo-octanoyl-ACP:NADP+ oxidoreductase (EC 1.1.1.0), encoded by FB03_RS02835.
- 6-methyl-3-hydroxy-octanoyl-ACP -> H2O + 6-methyl-trans-oct-2-enoyl-ACP in the cytosol. 6-methyl-3-hydroxy-octanoyl-ACP hydro-lyase (EC 4.2.1.0), no gene assigned.
- NADH + H+ + 6-methyl-trans-oct-2-enoyl-ACP -> NAD + 6-methyl-octanoyl-ACP in the cytosol. 6-methyl-trans-oct-2-enoyl-ACP:NAD+ oxidoreductase (A-specific) (EC 1.3.1.0), no gene assigned.
- Malonyl-acyl-carrierprotein- + 6-methyl-octanoyl-ACP -> CO2 + ACP + 8-methyl-3-oxo-decanoyl-ACP in the cytosol. 6-methyl-octanoyl-ACP:malonyl-[acyl-carrier-protein] C-acyltransferase (decarboxylating) (EC 2.3.1.0), no gene assigned.
- NADPH + H+ + 8-methyl-3-oxo-decanoyl-ACP <-> NADP + 8-methyl-3-hydroxy-decanoyl-ACP in the cytosol. 8-methyl-3-oxo-decanoyl-ACP:NADP+ oxidoreductase (EC 1.1.1.0), encoded by FB03_RS02835.
- 8-methyl-3-hydroxy-decanoyl-ACP -> H2O + 8-methyl-trans-dec-2-enoyl-ACP in the cytosol. 8-methyl-3-hydroxy-decanoyl-ACP hydro-lyase (EC 4.2.1.0), no gene assigned.
- NADH + H+ + 8-methyl-trans-dec-2-enoyl-ACP -> NAD + 8-methyl-decanoyl-ACP in the cytosol. 8-methyl-trans-dec-2-enoyl-ACP:NAD+ oxidoreductase (A-specific) (EC 1.3.1.0), no gene assigned.
- Malonyl-acyl-carrierprotein- + 8-methyl-decanoyl-ACP -> CO2 + ACP + 10-methyl-3-oxo-dodecanoyl-ACP in the cytosol. 8-methyl-decanoyl-ACP:malonyl-[acyl-carrier-protein] C-acyltransferase (decarboxylating) (EC 2.3.1.0), no gene assigned.
- NADPH + H+ + 10-methyl-3-oxo-dodecanoyl-ACP <-> NADP + 10-methyl-3-hydroxy-dodecanoyl-ACP in the cytosol. 10-methyl-3-oxo-dodecanoyl-ACP:NADP+ oxidoreductase (EC 1.1.1.0), encoded by FB03_RS02835.
- 10-methyl-3-hydroxy-dodecanoyl-ACP -> H2O + 10-methyl-trans-dodec-2-enoyl-ACP in the cytosol. 10-methyl-3-hydroxy-dodecanoyl-ACP hydro-lyase (EC 4.2.1.0), no gene assigned.
- NADH + H+ + 10-methyl-trans-dodec-2-enoyl-ACP -> NAD + 10-methyl-dodecanoyl-ACP in the cytosol. 10-methyl-trans-dodec-2-enoyl-ACP:NAD+ oxidoreductase (A-specific) (EC 1.3.1.0), no gene assigned.
- Malonyl-acyl-carrierprotein- + 10-methyl-dodecanoyl-ACP -> CO2 + ACP + 12-methyl-3-oxo-tetra-decanoyl-ACP in the cytosol. 10-methyl-dodecanoyl-ACP:malonyl-[acyl-carrier-protein] C-acyltransferase (decarboxylating) (EC 2.3.1.0), no gene assigned.
- NADPH + H+ + 12-methyl-3-oxo-tetra-decanoyl-ACP <-> NADP + 12-methyl-3-hydroxy-tetra-decanoyl-ACP in the cytosol. 12-methyl-3-oxo-tetra-decanoyl-ACP:NADP+ oxidoreductase (EC 1.1.1.0), encoded by FB03_RS02835.
- 12-methyl-3-hydroxy-tetra-decanoyl-ACP -> H2O + 12-methyl-trans-tetra-dec-2-enoyl-ACP in the cytosol. 12-methyl-3-hydroxy-tetra-decanoyl-ACP hydro-lyase (EC 4.2.1.0), no gene assigned.
- NADH + H+ + 12-methyl-trans-tetra-dec-2-enoyl-ACP -> NAD + 12-methyl-tetra-decanoyl-ACP in the cytosol. 12-methyl-trans-tetra-dec-2-enoyl-ACP:NAD+ oxidoreductase (A-specific) (EC 1.3.1.0), no gene assigned.
- Malonyl-acyl-carrierprotein- + 12-methyl-tetra-decanoyl-ACP -> CO2 + ACP + 14-methyl-3-oxo-hexa-decanoyl-ACP in the cytosol. 12-methyl-tetra-decanoyl-ACP:malonyl-[acyl-carrier-protein] C-acyltransferase (decarboxylating) (EC 2.3.1.0), no gene assigned.
- NADPH + H+ + 14-methyl-3-oxo-hexa-decanoyl-ACP <-> NADP + 14-methyl-3-hydroxy-hexa-decanoyl-ACP in the cytosol. 14-methyl-3-oxo-hexa-decanoyl-ACP:NADP+ oxidoreductase (EC 1.1.1.0), encoded by FB03_RS02835.
- 14-methyl-3-hydroxy-hexa-decanoyl-ACP -> H2O + 14-methyl-trans-hexa-dec-2-enoyl-ACP in the cytosol. 14-methyl-3-hydroxy-hexa-decanoyl-ACP hydro-lyase (EC 4.2.1.0), no gene assigned.
- NADH + H+ + 14-methyl-trans-hexa-dec-2-enoyl-ACP -> NAD + 14-methyl-hexa-decanoyl-ACP in the cytosol. 14-methyl-trans-hexa-dec-2-enoyl-ACP:NAD+ oxidoreductase (A-specific) (EC 1.3.1.0), no gene assigned.
- CoA + 2 H+ + 14-methyl-hexa-decanoyl-ACP -> fa12coa + ACP in the cytosol. 14-methyl-hexa-decanoyl-ACP:[acyl-carrier-protein] transferase (EC 2.3.1.0), no gene assigned.
- NADPH + H+ + 5-methyl-3-oxo-hexanoyl-ACP <-> NADP + 5-methyl-3-hydroxy-hexanoyl-ACP in the cytosol. 5-methyl-3-oxo-hexanoyl-ACP:NADP+ oxidoreductase (EC 1.1.1.0), encoded by FB03_RS02835.
- 5-methyl-3-hydroxy-hexanoyl-ACP -> H2O + 5-methyl-trans-hex-2-enoyl-ACP in the cytosol. 5-methyl-3-hydroxy-hexanoyl-ACP hydro-lyase (EC 4.2.1.0), no gene assigned.
- NADH + H+ + 5-methyl-trans-hex-2-enoyl-ACP -> NAD + 5-methyl-hexanoyl-ACP in the cytosol. 5-methyl-trans-hex-2-enoyl-ACP:NAD+ oxidoreductase (A-specific) (EC 1.3.1.0), no gene assigned.
- Malonyl-acyl-carrierprotein- + 5-methyl-hexanoyl-ACP -> CO2 + ACP + 7-methyl-3-oxo-octanoyl-ACP in the cytosol. 5-methyl-hexanoyl-ACP:malonyl-[acyl-carrier-protein] C-acyltransferase (decarboxylating) (EC 2.3.1.0), no gene assigned.
- NADPH + H+ + 7-methyl-3-oxo-octanoyl-ACP <-> NADP + 7-methyl-3-hydroxy-octanoyl-ACP in the cytosol. 7-methyl-3-oxo-octanoyl-ACP:NADP+ oxidoreductase (EC 1.1.1.0), encoded by FB03_RS02835.
- 7-methyl-3-hydroxy-octanoyl-ACP -> H2O + 7-methyl-trans-oct-2-enoyl-ACP in the cytosol. 7-methyl-3-hydroxy-octanoyl-ACP hydro-lyase (EC 4.2.1.0), no gene assigned.
- NADH + H+ + 7-methyl-trans-oct-2-enoyl-ACP -> NAD + 7-methyl-octanoyl-ACP in the cytosol. 7-methyl-trans-oct-2-enoyl-ACP:NAD+ oxidoreductase (A-specific) (EC 1.3.1.0), no gene assigned.
- Malonyl-acyl-carrierprotein- + 7-methyl-octanoyl-ACP -> CO2 + ACP + 9-methyl-3-oxo-decanoyl-ACP in the cytosol. 7-methyl-octanoyl-ACP:malonyl-[acyl-carrier-protein] C-acyltransferase (decarboxylating) (EC 2.3.1.0), no gene assigned.
- NADPH + H+ + 9-methyl-3-oxo-decanoyl-ACP <-> NADP + 9-methyl-3-hydroxy-decanoyl-ACP in the cytosol. 9-methyl-3-oxo-decanoyl-ACP:NADP+ oxidoreductase (EC 1.1.1.0), encoded by FB03_RS02835.
- 9-methyl-3-hydroxy-decanoyl-ACP -> H2O + 9-methyl-trans-dec-2-enoyl-ACP in the cytosol. 9-methyl-3-hydroxy-decanoyl-ACP hydro-lyase (EC 4.2.1.0), no gene assigned.
- NADH + H+ + 9-methyl-trans-dec-2-enoyl-ACP -> NAD + 9-methyl-decanoyl-ACP in the cytosol. 9-methyl-trans-dec-2-enoyl-ACP:NAD+ oxidoreductase (A-specific) (EC 1.3.1.0), no gene assigned.
- Malonyl-acyl-carrierprotein- + 9-methyl-decanoyl-ACP -> CO2 + ACP + 11-methyl-3-oxo-dodecanoyl-ACP in the cytosol. 9-methyl-decanoyl-ACP:malonyl-[acyl-carrier-protein] C-acyltransferase (decarboxylating) (EC 2.3.1.0), no gene assigned.
- NADPH + H+ + 11-methyl-3-oxo-dodecanoyl-ACP <-> NADP + 11-methyl-3-hydroxy-dodecanoyl-ACP in the cytosol. 11-methyl-3-oxo-dodecanoyl-ACP:NADP+ oxidoreductase (EC 1.1.1.0), encoded by FB03_RS02835.
- 11-methyl-3-hydroxy-dodecanoyl-ACP -> H2O + 11-methyl-trans-dodec-2-enoyl-ACP in the cytosol. 11-methyl-3-hydroxy-dodecanoyl-ACP hydro-lyase (EC 4.2.1.0), no gene assigned.
- NADH + H+ + 11-methyl-trans-dodec-2-enoyl-ACP -> NAD + 11-methyl-dodecanoyl-ACP in the cytosol. 11-methyl-trans-dodec-2-enoyl-ACP:NAD+ oxidoreductase (A-specific) (EC 1.3.1.0), no gene assigned.
- Malonyl-acyl-carrierprotein- + 11-methyl-dodecanoyl-ACP -> CO2 + ACP + 13-methyl-3-oxo-tetra-decanoyl-ACP in the cytosol. 11-methyl-dodecanoyl-ACP:malonyl-[acyl-carrier-protein] C-acyltransferase (decarboxylating) (EC 2.3.1.0), no gene assigned.
- NADPH + H+ + 15-methyl-3-oxo-hexa-decanoyl-ACP <-> NADP + 15-methyl-3-hydroxy-hexa-decanoyl-ACP in the cytosol. 15-methyl-3-oxo-hexa-decanoyl-ACP:NADP+ oxidoreductase (EC 1.1.1.0), encoded by FB03_RS02835.
- 15-methyl-3-hydroxy-hexa-decanoyl-ACP -> H2O + 15-methyl-trans-hexa-dec-2-enoyl-ACP in the cytosol. 15-methyl-3-hydroxy-hexa-decanoyl-ACP hydro-lyase (EC 4.2.1.0), no gene assigned.
- NADH + H+ + 15-methyl-trans-hexa-dec-2-enoyl-ACP -> NAD + 15-methyl-hexa-decanoyl-ACP in the cytosol. 15-methyl-trans-hexa-dec-2-enoyl-ACP:NAD+ oxidoreductase (A-specific) (EC 1.3.1.0), no gene assigned.
- CoA + 2 H+ + 15-methyl-hexa-decanoyl-ACP -> fa11coa + ACP in the cytosol. 15-methyl-hexa-decanoyl-ACP:[acyl-carrier-protein] transferase (EC 2.3.1.0), no gene assigned.

Genes: FB03_RS02945, FB03_RS00830, FB03_RS00370, FB03_RS05120, FB03_RS05305, FB03_RS01405, ligA, holA, FB03_RS09215, dnaG, dnaN, FB03_RS06355, FB03_RS03455, dnaE, FB03_RS02325, scpB, gyrB, gyrA, dnaA, topA, FB03_RS04930, smc, FB03_RS01395, FB03_RS01835, FB03_RS02055, FB03_RS08020, map, pepN, FB03_RS00500, FB03_RS08730, pgsA, FB03_RS00650, FB03_RS04820, FB03_RS02835, FB03_RS01690, FB03_RS04935, FB03_RS03320, gmk, rpoB, rnc, trmD, FB03_RS01380, FB03_RS03725, FB03_RS06390, FB03_RS03905, nusA, FB03_RS04125, aspS, rpsM, rplV, valS, trpS, rplU, rplJ, metG, cysS, rpmG, rpsG, serS, rplX, rplT, rpsK, gatB, gltX, rplR, rplA, rpmD, rpmE, FB03_RS07780, rplC, FB03_RS02655, rpsC, thrS, rpsO, ileS, tilS, argS, rpsH, FB03_RS03795, rpsB, rpsL, rplB, rpsR, tyrS, rpmC, rpsE, rplE, rpmI, fmt, rpsD, rpsS, gatC, rplD, rpsF, rpmA, rplP, pheT, rplI, pheS, rplL, rpsP, rpmF, rplS, rplQ, rplW, rplM, hisS, rpmJ, rpsI, rplF, rpmB, rpsQ, alaS, lysS, rplN, rplO, gatA, rpsJ, rpsT, FB03_RS03960, FB03_RS04405, FB03_RS00710, ilvC, xylA, manA, iolC, msrB, FB03_RS08985, FB03_RS06625, phoA, FB03_RS02250, FB03_RS01345, pgi, lpdA, FB03_RS08805, ilvN, FB03_RS06250, FB03_RS05740, FB03_RS06375, FB03_RS05225, FB03_RS02935